Valine, leucine, and isoleucine metabolism in Ruminococcaceae nov ERR1022442
Subsystem of AGORA2 Ruminococcaceae nov ERR1022442, a genome-scale metabolic model of Ruminococcaceae nov ERR1022442, version 2.01. It holds 19 reactions and 11 genes.

reaction | equation | compartment | EC | gene rule | PMID
23DHMPO: (R)-2,3-Dihydroxy-3-methylpentanoate:NADP+ oxidoreductase | (R)-2,3-Dihydroxy-3-methylpentanoate + Nicotinamide adenine dinucleotide phosphate ⇌ (R)-3-Hydroxy-3-methyl-2-oxopentanoate + proton + Nicotinamide adenine dinucleotide phosphate - reduced | cytosol | 1.1.1.86 | ERR1022442.contigs.RAST.CDS.1505 | -
2AHBUTI: (S)-2-Aceto-2-hydroxybutanoate isomerase | (S)-2-Aceto-2-hydroxybutanoate ⇌ (R)-3-Hydroxy-3-methyl-2-oxopentanoate | cytosol | 1.1.1.86, 5.4.99.3 | ERR1022442.contigs.RAST.CDS.1505 | -
DHAD1: dihydroxy-acid dehydratase (2,3-dihydroxy-3-methylbutanoate) | (R)-2,3-Dihydroxy-3-methylbutanoate → 3-methyl-2-oxobutanoate + Water | cytosol | 4.2.1.9 | ERR1022442.contigs.RAST.CDS.2394 | -
3MOBS: 3-methyl-2-oxobutanoate synthase | 3-Carboxy-3-hydroxy-4-methylpentanoate + Coenzyme A + proton ⇌ 3-methyl-2-oxobutanoate + Acetyl-CoA + Water | cytosol | 2.3.3.13, 4.1.3.12 | ERR1022442.contigs.RAST.CDS.1409 | -
VALTA: Valine Transaminase | 2-Oxoglutarate + L-valine ⇌ 3-methyl-2-oxobutanoate + L-glutamate | cytosol | 2.6.1.42, 2.6.1.6 | ERR1022442.contigs.RAST.CDS.862 | -
ILETA: Isoleucine Transaminase | 2-Oxoglutarate + L-isoleucine ⇌ 3-methyl-2-oxopentanoate + L-glutamate | cytosol | 2.6.1.42 | ERR1022442.contigs.RAST.CDS.862 | -
OIVD3: 2-oxoisovalerate dehydrogenase (acylating; 3-methyl-2-oxopentanoate) | 3-methyl-2-oxopentanoate + Coenzyme A + Nicotinamide adenine dinucleotide → 2-methylbutanoyl-CoA(4-) + Carbon dioxide + Nicotinamide adenine dinucleotide - reduced | cytosol | 1.2.1.25 | - | -
LEUTA: Leucine Transaminase | 2-Oxoglutarate + L-leucine ⇌ 4-methyl-2-oxopentanoate + L-glutamate | cytosol | 2.6.1.42, 2.6.1.6, 2.6.1.67 | ERR1022442.contigs.RAST.CDS.862 | -
OIVD1r: 2-oxoisovalerate dehydrogenase (acylating; 4-methyl-2-oxopentaoate) | 4-methyl-2-oxopentanoate + Coenzyme A + Nicotinamide adenine dinucleotide ⇌ Carbon dioxide + Isovaleryl-CoA + Nicotinamide adenine dinucleotide - reduced | cytosol | 1.2.1.25 | - | -
DHAD2: Dihydroxy-acid dehydratase (2,3-dihydroxy-3-methylpentanoate) | (R)-2,3-Dihydroxy-3-methylpentanoate → 3-methyl-2-oxopentanoate + Water | cytosol | 4.2.1.9 | ERR1022442.contigs.RAST.CDS.2394 | -
IPMDr: 3-isopropylmalate dehydrogenase (EC 1.1.1.85) | 3-Carboxy-2-hydroxy-4-methylpentanoate + Nicotinamide adenine dinucleotide ⇌ 3-Carboxy-4-methyl-2-oxopentanoate + proton + Nicotinamide adenine dinucleotide - reduced | cytosol | 1.1.1.85 | ERR1022442.contigs.RAST.CDS.1184 | -
IPPMIa: 3-isopropylmalate dehydratase | 3-Carboxy-2-hydroxy-4-methylpentanoate ⇌ 2-Isopropylmaleate + Water | cytosol | 4.2.1.33 | ERR1022442.contigs.RAST.CDS.1186 or ERR1022442.contigs.RAST.CDS.1188 or (ERR1022442.contigs.RAST.CDS.1188 and ERR1022442.contigs.RAST.CDS.1186) | -
IPPMIb: 2-isopropylmalate hydratase | 2-Isopropylmaleate + Water ⇌ 3-Carboxy-3-hydroxy-4-methylpentanoate | cytosol | 4.2.1.33 | ERR1022442.contigs.RAST.CDS.1186 or ERR1022442.contigs.RAST.CDS.1188 or (ERR1022442.contigs.RAST.CDS.1186 and ERR1022442.contigs.RAST.CDS.1188) | -
KARA1: ketol-acid reductoisomerase (2,3-dihydroxy-3-methylbutanoate) | (R)-2,3-Dihydroxy-3-methylbutanoate + Nicotinamide adenine dinucleotide phosphate ⇌ (S)-2-Acetolactate + proton + Nicotinamide adenine dinucleotide phosphate - reduced | cytosol | 1.1.1.86 | ERR1022442.contigs.RAST.CDS.1505 | -
ACLS_b: 2-Acetolactate pyruvate-lyase (carboxylating) | (S)-2-Acetolactate + Thiamine diphosphate ⇌ Hydroxy ethyl Thiamin diphosphate + Pyruvate | cytosol | 2.2.1.6 | (ERR1022442.contigs.RAST.CDS.1507 or ERR1022442.contigs.RAST.CDS.1190) and (ERR1022442.contigs.RAST.CDS.1506 or ERR1022442.contigs.RAST.CDS.1189) | -
ACHBPL: (S)-2-Aceto-2-hydroxybutanoate pyruvate-lyase (carboxylating) | 2-Oxobutanoate + Hydroxy ethyl Thiamin diphosphate ⇌ (S)-2-Aceto-2-hydroxybutanoate + Thiamine diphosphate | cytosol | 2.2.1.6 | (ERR1022442.contigs.RAST.CDS.1506 or ERR1022442.contigs.RAST.CDS.1189) and (ERR1022442.contigs.RAST.CDS.1190 or ERR1022442.contigs.RAST.CDS.1507) | -
ACLS_a: pyruvatethiamin diphosphate acetaldehydetransferase | proton + Pyruvate + Thiamine diphosphate → Carbon dioxide + Hydroxy ethyl Thiamin diphosphate | cytosol | 2.2.1.6 | (ERR1022442.contigs.RAST.CDS.1189 or ERR1022442.contigs.RAST.CDS.1506) and (ERR1022442.contigs.RAST.CDS.1190 or ERR1022442.contigs.RAST.CDS.1507) | -
ALACI: (S)-2-Acetolactate isomerase | (S)-2-Acetolactate ⇌ 2-Oxo-3-hydroxyisovalerate | cytosol | 5.4.99.3, 1.1.1.86 | ERR1022442.contigs.RAST.CDS.1505 | -
KARA3: ketol-acid reductoisomerase (2,3-dihydroxy-3-methylbutanoate) | (R)-2,3-Dihydroxy-3-methylbutanoate + Nicotinamide adenine dinucleotide phosphate ⇌ 2-Oxo-3-hydroxyisovalerate + proton + Nicotinamide adenine dinucleotide phosphate - reduced | cytosol | 1.1.1.86 | ERR1022442.contigs.RAST.CDS.1505 | -